ARG transport in Acinetobacter baumannii strain 470.1288
Subsystem of iCN718 strain model 470.1288, a genome-scale metabolic model of Acinetobacter baumannii strain 470.1288. It holds 3 reactions and 1 gene.

1. L arganine reversible transport via proton symport (ARGt2r)
   L-Arginine [extracellular space] + H+ [extracellular space] -> L-Arginine [cytosol] + H+ [cytosol]

2. L-arginine transport via ABC system (ARGabc), EC 3.6.3.21
   L-Arginine [extracellular space] + ATP C10H12N5O13P3 [cytosol] + H2O [cytosol] -> ADP C10H12N5O10P2 [cytosol] + L-Arginine [cytosol] + H+ [cytosol] + Phosphate [cytosol]

3. Arginine/ornithine antiporter (ARGORNt7)
   L-Arginine [extracellular space] + Ornithine [cytosol] -> L-Arginine [cytosol] + Ornithine [extracellular space]
   Genes: ABAYE2872